Glutathione metabolism in Limosilactobacillus reuteri
Subsystem of Lactobacillus reuteri strain 111v (Tjmoutinho/Lactobacillus), a genome-scale metabolic model of Limosilactobacillus reuteri. It holds 4 reactions and 5 genes.
The model file names no subsystems; reactions are grouped by the subsystem or pathway that their identifiers have in BiGG, VMH, KEGG or MetaCyc, so a group may be only a fragment of its pathway.

1. L-cysteinylglycine dipeptidase (rxn00650_c), EC 3.4.11.1, 3.4.11.2, 3.4.11.23
   H2O + Cys-Gly ⇌ Glycine + L-Cysteine  (cytosol)
   Genes: 1598_._329_._peg_._571 or 1598_._329_._peg_._1892

2. L-Glutamate:L-cysteine gamma-ligase (ADP-forming) (rxn00646_c), EC 6.3.2.2
   ATP + L-Glutamate + L-Cysteine → ADP + Phosphate + H+ + gamma-Glutamylcysteine  (cytosol)
   Genes: 1598_._329_._peg_._581 or 1598_._329_._peg_._924

3. glutathione gamma-glutamylaminopeptidase (rxn00350_c), EC 2.3.2.2, 3.4.19.13
   L-Glutamate + Cys-Gly → H2O + GSH  (cytosol)

4. Thiosulfate:thiol sulfurtransferase (rxn06060_c), EC 2.8.1.3
   2 GSH + H2S2O3 ⇌ H+ + Sulfite + Oxidized glutathione + H2S  (cytosol)
   Genes: 1598_._329_._peg_._638

Genes: 1598_._329_._peg_._581, 1598_._329_._peg_._924, 1598_._329_._peg_._571, 1598_._329_._peg_._1892, 1598_._329_._peg_._638